One subsystem of 1415775.6 (emmamglass/Bacterial_Pathogens_GENRE_Database), a genome-scale metabolic model of Clostridium baratii str. Sullivan: 3 reactions and 1 gene.
The model file names no subsystems; reactions are grouped by the subsystem or pathway that their identifiers have in BiGG, VMH, KEGG or MetaCyc, so a group may be only a fragment of its pathway.
The model names genes by KEGG entries, such as dsw:QR90_16525. These are probably homologs, not this organism's own genes.

1. 2',7-dihydroxy-4',5'-methylenedioxyisoflavone reductase, EC 1.3.1.45
   Vestitone + NADP <-> 2'-Hydroformononetin + NADPH + 2 H+  (cytosol)
   Genes: dsw:QR90_16525

2. (-)-sophorol:NADP+ oxidoreductase, EC 1.3.1.45
   DMI + NADPH + H+ -> (-)-Sophorol + NADP  (cytosol)
   Genes: dsw:QR90_16525

3. (+)-sophorol:NADP+ oxidoreductase, EC 1.3.1.45
   NADPH + H+ + DMI -> (+)-Sophorol + NADP  (cytosol)
   Genes: dsw:QR90_16525

Subsystem: Isoflavonoid biosynthesis